Cupriavidus_necator_Comp2GPR (vttresearch/Comp2GPR): Phenylalanine metabolism
Organism: Cupriavidus necator
11 reactions and 74 genes.
The model file names no subsystems; reactions are grouped by the subsystem or pathway that their identifiers have in BiGG, VMH, KEGG or MetaCyc, so a group may be only a fragment of its pathway.

- 3-phenyl-2-oxopropanoate + oxygen => CO2 + (2-hydroxyphenyl)acetate in the cytosol. RXN-10815 (EC 1.13.11.27), encoded by hpd [H16_B1083].
- H2O + CPD0_2365 => (3S)-hydroxyadipyl-CoA in the cytosol. RXN0-6513 (EC 4.2.1.17), encoded by (phaA [H16_A1438] and h16_B0724 [H16_B0724]) or (h16_A3307 [H16_A3307] and h16_A3311 [H16_A3311]) or (h16_B1188 [H16_B1188] and crt [H16_B1189]) or h16_A1885 [H16_A1885] or h16_B0987 [H16_B0987] or h16_B2534 [H16_B2534] or h16_B0382 [H16_B0382] or h16_A2138 [H16_A2138] or (h16_B1741 [H16_B1741] and h16_B1742 [H16_B1742]) or h16_B1738 [H16_B1738] or h16_A0142 [H16_A0142] or h16_A0464 [H16_A0464] or h16_A0461 [H16_A0461] or h16_A0179 [H16_A0179] or h16_A0100 [H16_A0100] or h16_A0810 [H16_A0810] or h16_A1889 [H16_A1889] or h16_B1773 [H16_B1773] or h16_A1716 [H16_A1716] or h16_B2478 [H16_B2478] or h16_A1526 [H16_A1526] or (h16_B0659 [H16_B0659] and h16_B0657 [H16_B0657]) or h16_B0402 [H16_B0402] or h16_A2258 [H16_A2258] or h16_B0389 [H16_B0389] or h16_B0365 [H16_B0365] or h16_B1439 [H16_B1439] or (h16_A0865 [H16_A0865] and h16_A0873 [H16_A0873]) or h16_A1719 [H16_A1719] or h16_B0756 [H16_B0756] or h16_A1699 [H16_A1699] or h16_B2156 [H16_B2156] or h16_A2979 [H16_A2979] or h16_B1914 [H16_B1914] or h16_A1101 [H16_A1101] or (h16_A3594 [H16_A3594] and h16_A3593 [H16_A3593]) or h16_A3201 [H16_A3201] or h16_A1410 [H16_A1410] or h16_A1832 [H16_A1832] or h16_B1346 [H16_B1346] or h16_B0848 [H16_B0848] or h16_B0915 [H16_B0915] or abmC [H16_A2459] or (h16_B0419 [H16_B0419] and h16_B0420 [H16_B0420]) or h16_B0698 [H16_B0698] or h16_A2291 [H16_A2291] or h16_B1905 [H16_B1905].
- L-glutamate + 3-phenyl-2-oxopropanoate <=> L-phenylalanine + 2-oxoglutarate in the cytosol. PHEAMINOTRANS-RXN (EC 2.6.1.1), encoded by tyrB2 [H16_B1081] or tyrB1 [H16_A1151] or h16_A1494 [H16_A1494].
- 2-oxopent-4-enoate + H2O <=> (S)-4-hydroxy-2-oxopentanoate in the cytosol. 2-OXOPENT-4-ENOATE-HYDRATASE-RXN (EC 4.2.1.80), encoded by h16_B0447 [H16_B0447] or h16_B1716 [H16_B1716] or h16_A0072 [H16_A0072] or mhpD1 [H16_B0548] or bphH [H16_B0597] or mhpD3 [H16_B0884] or mhpD2 [H16_A0143].
- (S)-4-hydroxy-2-oxopentanoate <=> acetaldehyde + pyruvate in the cytosol. MHPELY-RXN (EC 4.1.3.39), encoded by bpHI [H16_B0595] or mhpE2 [H16_A1807] or mhpE1 [H16_B0552].
- 2-phenylethylamine + oxygen + H2O => hydrogen peroxide + ammonium + phenylacetaldehyde in the cytosol. RXN-10817 (EC 1.4.3.4), encoded by maoB [H16_A0831].
- phenylacetaldehyde + NAD+ + H2O <=> 2 H+ + NADH + phenylacetate in the cytosol. PHENDEHYD-RXN (EC 1.2.1.39), encoded by feaB [H16_B1939] or paaK2 [H16_B1358].
- NADP+ + 3-oxo-5,6-didehydrosuberyl-CoA semialdehyde + H2O <=> 3-oxo-5,6-didehydrosuberyl-CoA + 2 H+ + NADPH in the cytosol. RXNMETA-12672 (EC 1.2.1.91), no gene assigned.
- H2O + 2-oxepin-2(3H)-ylideneacetyl-CoA <=> 3-oxo-5,6-didehydrosuberyl-CoA semialdehyde in the cytosol. RXNMETA-12671 (EC 3.3.2.12), no gene assigned.
- 3-phenyl-2-oxopropanoate <=> enol-phenylpyruvate in the cytosol. PHENYLPYRUVATE-TAUTOMERASE-RXN (EC 5.3.2.1), encoded by h16_A2763 [H16_A2763].
- 2,3-dihydroxy-trans-cinnamate + oxygen => (2Z,4E,7E)-2-hydroxy-6-oxonona-2,4,7-triene-1,9-dioate + H+ in the cytosol. RXN-12073 (EC 1.13.11.16), encoded by pcaH3 [H16_A1231].